One subsystem of EMBL GEMs Klebsiella oxytoca CAV1374, a genome-scale metabolic model of Klebsiella oxytoca CAV1374: 25 reactions and 51 genes.
The model file names no subsystems; reactions are grouped by the subsystem or pathway that their identifiers have in BiGG, VMH, KEGG or MetaCyc, so a group may be only a fragment of its pathway.

1. Alcohol dehydrogenase (ethanol, NADP), EC 1.1.1.1, 1.1.1.184, 1.1.1.2
   Ethanol + Nicotinamide adenine dinucleotide phosphate ⇌ Acetaldehyde + H+ + Nicotinamide adenine dinucleotide phosphate - reduced  (cytosol)
   Genes: WP_004128305.1 or WP_047722806.1

2. Enolase, EC 4.2.1.11
   D-Glycerate 2-phosphate ⇌ H2O + Phosphoenolpyruvate  (cytosol)
   Genes: WP_004124327.1 or WP_047722638.1

3. Pyruvate kinase, EC 2.7.1.40
   ADP + H+ + Phosphoenolpyruvate → ATP + Pyruvate  (cytosol)
   Genes: WP_004119183.1 or WP_004849908.1 or WP_047723544.1

4. L-lactate dehydrogenase, EC 1.1.1.27
   L-Lactate + Nicotinamide adenine dinucleotide ⇌ H+ + Nicotinamide adenine dinucleotide - reduced + Pyruvate  (cytosol)
   Genes: WP_047723752.1

5. Pyruvate dehydrogenase, EC 2.3.1.12
   Coenzyme A + Nicotinamide adenine dinucleotide + Pyruvate → Acetyl-CoA + CO2 + Nicotinamide adenine dinucleotide - reduced  (cytosol)
   Genes: WP_004098634.1 and lpdA [WP_004098637_1] and WP_047724460.1

6. Phosphoenolpyruvate synthase, EC 2.7.9.2
   ATP + H2O + Pyruvate → AMP + 2 H+ + Phosphoenolpyruvate + Phosphate  (cytosol)
   Genes: WP_047723648.1

7. Glucose-1-phosphatase, EC 3.1.3.10
   D-Glucose 1-phosphate + H2O → D-Glucose + Phosphate  (periplasm)
   Genes: WP_025106248.1

8. Phosphoglycerate mutase, EC 5.4.2.12
   D-Glycerate 2-phosphate ⇌ 3-Phospho-D-glycerate  (cytosol)
   Genes: gpmA [WP_004100351_1] or WP_004131117.1 or WP_014227235.1 or WP_014227840.1 or WP_032749305.1

9. Phosphoglycerate kinase, EC 2.7.2.3
   3-Phospho-D-glycerate + ATP ⇌ 3-Phospho-D-glyceroyl phosphate + ADP  (cytosol)
   Genes: WP_004125049.1

10. Glyceraldehyde-3-phosphate dehydrogenase, EC 1.2.1.59
   Glyceraldehyde 3-phosphate + Nicotinamide adenine dinucleotide + Phosphate ⇌ 3-Phospho-D-glyceroyl phosphate + H+ + Nicotinamide adenine dinucleotide - reduced  (cytosol)
   Genes: WP_004138295.1 or WP_004850532.1

11. Fructose 6-phosphate aldolase, EC 4.1.2
   D-Fructose 6-phosphate ⇌ Dihydroxyacetone + Glyceraldehyde 3-phosphate  (cytosol)
   Genes: WP_047722761.1

12. Fructose-bisphosphate aldolase, EC 4.1.2.13
   D-Fructose 1,6-bisphosphate ⇌ Dihydroxyacetone phosphate + Glyceraldehyde 3-phosphate  (cytosol)
   Genes: WP_004125444.1 or WP_004852587.1 or WP_004855534.1 or WP_009654956.1 or WP_014227379.1 or WP_038423871.1 or WP_047724042.1

13. Triose-phosphate isomerase, EC 5.3.1.1
   Dihydroxyacetone phosphate ⇌ Glyceraldehyde 3-phosphate  (cytosol)
   Genes: tpiA [WP_004106939_1]

14. Fructose-bisphosphatase, EC 3.1.3.11
   D-Fructose 1,6-bisphosphate + H2O → D-Fructose 6-phosphate + Phosphate  (cytosol)
   Genes: WP_004098053.1 or WP_014227259.1

15. Phosphofructokinase, EC 2.7.1.11
   ATP + D-Fructose 6-phosphate → ADP + D-Fructose 1,6-bisphosphate + H+  (cytosol)
   Genes: WP_004127238.1 or WP_004855882.1 or WP_032694070.1

16. Glucose-6-phosphate isomerase, EC 5.3.1.9
   D-Glucose 6-phosphate ⇌ D-Fructose 6-phosphate  (cytosol)
   Genes: WP_047722736.1 or WP_047723061.1

17. Glucose-1-phosphatase, EC 3.1.3.10
   D-Glucose 1-phosphate + H2O → D-Glucose + Phosphate  (cytosol)
   Genes: WP_025106248.1

18. Hexokinase (D-glucose:ATP), EC 2.7.1.2
   ATP + D-Glucose → ADP + D-Glucose 6-phosphate + H+  (cytosol)
   Genes: WP_004852938.1 or WP_009654343.1 or WP_014229533.1 or WP_025106389.1

19. Glucose-6-phosphate phosphatase, EC 3.1.3.9
   D-Glucose 6-phosphate + H2O → D-Glucose + Phosphate  (cytosol)
   Genes: WP_047724207.1 or WP_047724213.1

20. 1,4-alpha-glucan branching enzyme (glycogen -> bglycogen), EC 2.4.1.18
   Glycogen → Branching glycogen  (cytosol)
   Genes: WP_032751560.1

21. Glycogen phosphorylase, EC 2.4.1.1
   Branching glycogen + Phosphate → D-Glucose 1-phosphate  (cytosol)
   Genes: WP_025107849.1 or WP_047722855.1

22. Glucose-1-phosphate adenylyltransferase, EC 2.7.7.27
   ATP + D-Glucose 1-phosphate + H+ → ADPglucose + Diphosphate  (cytosol)
   Genes: glgC [WP_004106488_1]

23. Glycogen synthase (ADPGlc), EC 2.4.1.21
   ADPglucose → ADP + Glycogen + H+  (cytosol)
   Genes: WP_004854984.1 or WP_032751701.1

24. Glycogen phosphorylase
   Glycogen + Phosphate → D-Glucose 1-phosphate  (cytosol)
   Genes: WP_025107849.1 or WP_047722855.1

25. Glycogen debranching enzyme (bglycogen -> glycogen), EC 2.4.1.18
   Branching glycogen → Glycogen  (cytosol)
   Genes: WP_032751558.1 or WP_047723900.1

Genes: WP_004128305.1, WP_047722806.1, WP_004124327.1, WP_047722638.1, WP_047722761.1, WP_004125444.1, WP_004852587.1, WP_004855534.1, WP_009654956.1, WP_014227379.1, WP_038423871.1, WP_047724042.1, WP_004098053.1, WP_014227259.1, WP_025106248.1, WP_047724207.1, WP_047724213.1, WP_004138295.1, WP_004850532.1, WP_032751560.1, WP_025107849.1, WP_047722855.1, WP_004854984.1, WP_032751701.1, WP_032751558.1, WP_047723900.1, glgC, WP_004852938.1, WP_009654343.1, WP_014229533.1, WP_025106389.1, WP_047723752.1, WP_004098634.1, lpdA, WP_047724460.1, WP_004127238.1, WP_004855882.1, WP_032694070.1, WP_047722736.1, WP_047723061.1, WP_004125049.1, gpmA, WP_004131117.1, WP_014227235.1, WP_014227840.1, WP_032749305.1, WP_047723648.1, WP_004119183.1, WP_004849908.1, WP_047723544.1, tpiA

Subsystem: Glycolysis / Gluconeogenesis